Folate metabolism in Cutibacterium acnes HL036PA2
Subsystem of AGORA2 Cutibacterium acnes HL036PA2, a genome-scale metabolic model of Cutibacterium acnes HL036PA2, version 2.01. It holds 30 reactions and 31 genes.

1. 4-amino-4-deoxychorismate synthase (ADCS), EC 2.6.1.85
   chorismate + L-glutamine => 4-amino-4-deoxychorismate + L-glutamate  (cytosol)
   Genes: 765107.3.2390_21_22.peg or 765107.3.2390_21_22.peg

2. 4-aminobenzoate synthase (ADCL), EC 4.1.3.38
   4-amino-4-deoxychorismate => 4-Aminobenzoate + H+ + Pyruvate  (cytosol)
   Genes: 765107.3.863.peg

3. dihydropteroate synthase (DHPS), EC 2.5.1.15
   2-Amino-4-hydroxy-6-hydroxymethyl-7,8-dihydropteridine + 4-Aminobenzoate => Dihydropteroate + H2O  (cytosol)
   Genes: (WP_002517047.1 or HMPREF9605_RS09380) or WP_002529978.1

4. dihydrofolate synthase (DHFS), EC 6.3.2.12
   ATP + Dihydropteroate + L-glutamate => ADP + 7,8-Dihydrofolate + H+ + phosphate  (cytosol)
   Genes: 765107.3.2041_11_19.peg

5. dihydrofolate reductase (DHFOR2), EC 1.5.1.3
   7,8-Dihydrofolate + NADP+ <=> Folate + NADPH  (cytosol)
   Genes: HMPREF9605_RS05505

6. Dihydrofolate Reductase (DHFR), EC 1.5.1.3
   7,8-Dihydrofolate + H+ + NADPH <=> NADP+ + 5,6,7,8-Tetrahydrofolate  (cytosol)
   Genes: 765107.3.1192_12.peg

7. 5-Formyltetrahydrofolate:L-glutamate N-formiminotransferase (5MTHFGLUNFT)
   5-formyltetrahydrofolate(2-) + L-glutamate <=> H+ + N-Formyl-L-glutamate + 5,6,7,8-Tetrahydrofolate  (cytosol)
   Genes: HMPREF9605_RS0111495 or WP_032500247.1

8. TetrahydrofolateL-glutamate gamma-ligase (ADP-forming) (FPGS_tm), EC 6.3.2.17
   ATP + L-glutamate + 5,6,7,8-Tetrahydrofolate => ADP + H+ + phosphate + Tetrahydrofolyl-[Glu](2)  (cytosol)
   Genes: 765107.3.2041_11_19.peg

9. Formate-Tetrahydrofolate Ligase (FTHFL), EC 6.3.2.17
   ATP + Formate + 5,6,7,8-Tetrahydrofolate => 10-Formyltetrahydrofolate + ADP + phosphate  (cytosol)
   Genes: HMPREF9605_RS10480 or WP_032496964.1

10. Folylpolyglutamate Synthetase (10Fthf) (FPGS7), EC 6.3.2.17
   10-Formyltetrahydrofolate + ATP + 4 L-glutamate => 10-formyltetrahydrofolate-[Glu](5) + ADP + 3 H2O + H+ + phosphate  (cytosol)
   Genes: HMPREF9605_RS01640 and HMPREF9605_RS01640

11. formyltetrahydrofolate deformylase (FTHFD), EC 3.5.1.10
   10-Formyltetrahydrofolate + H2O => Formate + H+ + 5,6,7,8-Tetrahydrofolate  (cytosol)
   Genes: HMPREF9605_RS05185 or WP_002516034.1

12. Glutamate formiminotransferase (EC 2.1.2.5) @ Glutamate formyltransferase (GLUFORT)
   5-Formiminotetrahydrofolate + L-glutamate <=> N-Formimidoyl-L-glutamate + H+ + 5,6,7,8-Tetrahydrofolate  (cytosol)
   Genes: WP_032500247.1 or HMPREF9605_RS0111495

13. Glycine Cleavage System (GLYCL), EC 2.1.2.10
   Glycine + NAD+ + 5,6,7,8-Tetrahydrofolate => CO2 + 5,10-Methylenetetrahydrofolate + NADH + Ammonium  (cytosol)
   Genes: HMPREF9605_RS05150 or WP_002515979.1

14. methylenetetrahydrofolate reductase NADPH2 (METFR), EC 1.5.1.20
   5-Methyltetrahydrofolate + NADP+ <=> 2 H+ + 5,10-Methylenetetrahydrofolate + NADPH  (cytosol)
   Genes: HMPREF9605_RS0111545

15. Methylenetetrahydrofolate Dehydrogenase (NADP) (MTHFD), EC 1.5.1.5
   5,10-Methylenetetrahydrofolate + NADP+ <=> 5,10-Methenyltetrahydrofolate + NADPH  (cytosol)
   Genes: HMPREF9605_RS05170 and HMPREF9605_RS05170

16. aminomethyltransferase (FOMETR)
   5-formyltetrahydrofolate(2-) + H+ <=> H2O + 5,10-Methenyltetrahydrofolate  (cytosol)
   Genes: HMPREF9605_RS05150 or WP_002515979.1

17. Methenyltetrahydrofolate Cyclohydrolase (MTHFC), EC 3.5.4.9
   H2O + 5,10-Methenyltetrahydrofolate <=> 10-Formyltetrahydrofolate + H+  (cytosol)
   Genes: (HMPREF9605_RS10480 or WP_032496964.1) or (HMPREF9605_RS05170 and HMPREF9605_RS05170)

18. rxn03005 (THFHL)
   N2-Formyl-N1-(5-phospho-D-ribosyl)glycinamide + 2 H+ + 5,6,7,8-Tetrahydrofolate <=> N1-(5-Phospho-D-ribosyl)glycinamide + H2O + 5,10-Methenyltetrahydrofolate  (cytosol)
   Genes: HMPREF9605_RS05150 or WP_002515979.1

19. dihydropteroate synthase (FOLD3), EC 2.5.1.15
   2-Amino-4-hydroxy-6-hydroxymethyl-7,8-dihydropteridine diphosphate + 4-Aminobenzoate => Dihydropteroate + Diphosphate  (cytosol)
   Genes: 765107.3.369.peg

20. alkaline phosphatase (Dihydroneopterin) (AKP1), EC 3.1.3.1
   7,8-dihydroneopterin 3-triphosphate(4-) + 3 H2O => Dihydroneopterin + 2 H+ + 3 phosphate  (cytosol)
   Genes: WP_002515785.1 or WP_002513310.1 or WP_002515873.1 or WP_002515940.1

21. dihydroneopterin aldolase (DHNPA), EC 4.1.2.25
   Dihydroneopterin => 2-Amino-4-hydroxy-6-hydroxymethyl-7,8-dihydropteridine + glycolaldehyde  (cytosol)
   Genes: 765107.3.370_7.peg

22. 2-amino-4-hydroxy-6-hydroxymethyldihydropteridine diphosphokinase (HPPK), EC 2.7.6.3
   2-Amino-4-hydroxy-6-hydroxymethyl-7,8-dihydropteridine + ATP => 2-Amino-4-hydroxy-6-hydroxymethyl-7,8-dihydropteridine diphosphate + AMP + H+  (cytosol)
   Genes: 765107.3.371.peg

23. Meso-diaminopimelate D-dehydrogenase (DAPMDH), EC 1.4.1.16
   meso-2,6-Diaminoheptanedioate + H2O + NADP+ <=> H+ + L-2-Amino-6-oxopimelate + NADPH + Ammonium  (cytosol)
   Genes: 765107.3.1598.peg

24. Dihydroneopterin triphosphate pyrophosphatase (DNTPPA), EC 3.6.1.-
   7,8-dihydroneopterin 3-triphosphate(4-) + H2O => Dihydroneopterin monophosphate + H+ + Diphosphate  (cytosol)

25. Dihydroneopterin monophosphate dephosphorylase (DNMPPA), EC 3.6.1.-
   Dihydroneopterin monophosphate + H2O => Dihydroneopterin + phosphate  (cytosol)

26. 5-Formethyltetrahydrofolate Cyclo-Ligase (FTHFCL), EC 6.3.3.2
   5-formyltetrahydrofolate(2-) + ATP => ADP + 5,10-Methenyltetrahydrofolate + phosphate  (cytosol)
   Genes: (WP_002517401.1 or HMPREF9605_RS08355) or HMPREF9605_RS06670

27. GTP 7, 8-8, 9-Dihydrolase (r0120), EC 3.5.4.16
   GTP + H2O => Formamidopyrimidine nucleoside triphosphate  (cytosol)
   Genes: HMPREF9605_RS09415

28. Formamidopyrimidine Nucleoside Triphosphate 7, 8-8, 9-Dihydrolase (r0775), EC 3.5.4.16
   Formamidopyrimidine nucleoside triphosphate + H2O => 2,5-Diaminopyrimidine nucleoside triphosphate + Formate + H+  (cytosol)
   Genes: HMPREF9605_RS09415

29. GTP 7, 8-8, 9-Dihydrolase (r0777), EC 3.5.4.16
   2,5-Diaminopyrimidine nucleoside triphosphate => 2,5-Diamino-6-(5-triphosphoryl-3,4-trihydroxy-2-oxopentyl)- amino-4-oxopyrimidine  (cytosol)
   Genes: HMPREF9605_RS09415

30. 2-Amino-4-Hydroxy-6- (Erythro-1, 2, 3-Trihydroxypropyl) Dihydropteridine Triphosphate 7, 8-8, 9-Dihydrolase (r0708), EC 3.5.4.16
   7,8-dihydroneopterin 3-triphosphate(4-) + H2O => 2,5-Diamino-6-(5-triphosphoryl-3,4-trihydroxy-2-oxopentyl)- amino-4-oxopyrimidine  (cytosol)
   Genes: HMPREF9605_RS09415

Genes: HMPREF9605_RS0111495, WP_032500247.1, 765107.3.863.peg, 765107.3.2390_21_22.peg, WP_002515785.1, WP_002513310.1, WP_002515873.1, WP_002515940.1, 765107.3.1598.peg, HMPREF9605_RS05505, 765107.3.1192_12.peg, 765107.3.2041_11_19.peg, 765107.3.370_7.peg, WP_002517047.1, HMPREF9605_RS09380, WP_002529978.1, 765107.3.369.peg, HMPREF9605_RS05150, WP_002515979.1, HMPREF9605_RS01640, WP_002517401.1, HMPREF9605_RS08355, HMPREF9605_RS06670, HMPREF9605_RS05185, WP_002516034.1, HMPREF9605_RS10480, WP_032496964.1, 765107.3.371.peg, HMPREF9605_RS0111545, HMPREF9605_RS05170, HMPREF9605_RS09415